GCA_003315195.1 (dienerlab/2026_strain_course): ethanol degradation I
Organism: an organism or community that the file does not name
3 reactions and 2 genes.

reaction | equation | compartment | EC | gene rule | PMID
rxn00171_c0: acetaldehyde:NAD+ oxidoreductase (CoA-acetylating) | NAD + CoA + Acetaldehyde <=> H+ + NADH + Acetyl-CoA | cytosol | 1.2.1.10 | - | -
rxn00763_c0: Glycerol:NAD+ oxidoreductase | NAD + Glycerol <=> H+ + NADH + D-Glyceraldehyde | cytosol | 1.1.1.21 | QNRV01000016_1_46 or QNRV01000022_1_28 | -
rxn00869_c0: butanal:NAD+ oxidoreductase (CoA-acylating) | NAD + CoA + Butanal <=> H+ + NADH + Butyryl-CoA | cytosol | 1.2.1.10 | - | -

Genes: QNRV01000016_1_46, QNRV01000022_1_28